De Novo Triacylglycerol Biosynthesis TG(16:1(9Z)/16:0/20:3(5Z,8Z,11Z)) (SMP0021217, PW022092)

Organism: Homo sapiens
Category: Metabolic

Reactions and transport
1. NADH + Dihydroxyacetone phosphate + Hydrogen Ion => NAD + Glycerol 3-phosphate; enzyme: Glycerol-3-phosphate dehydrogenase [NAD(+)], cytoplasmic (GPD1)
2. Palmitoleyl-CoA + Glycerol 3-phosphate => Coenzyme A + LPA(16:1(9Z)/0:0); enzyme: Glycerol-3-phosphate acyltransferase 1, mitochondrial (GPAM)
3. LPA(16:1(9Z)/0:0) + Palmityl-CoA => Coenzyme A + PA(16:1(9Z)/16:0); enzyme: 1-acyl-sn-glycerol-3-phosphate acyltransferase alpha (AGPAT1)
4. Water + PA(16:1(9Z)/16:0) => DG(16:1(9Z)/16:0/0:0) + Phosphate; enzyme: Phosphatidate phosphatase LPIN1 (LPIN1)
5. DG(16:1(9Z)/16:0/0:0) + Meadoyl-CoA => Coenzyme A + TG(16:1(9Z)/16:0/20:3(5Z,8Z,11Z)); enzyme: Diacylglycerol O-acyltransferase 1 (DGAT1)

Linked pathways
Glycolysis via Dihydroxyacetone phosphate

Proteins
Glycerol-3-phosphate acyltransferase 1, mitochondrial (GPAM, Q9HCL2); Glycerol-3-phosphate dehydrogenase [NAD(+)], cytoplasmic (GPD1, P21695); 1-acyl-sn-glycerol-3-phosphate acyltransferase alpha (AGPAT1, Q99943); Diacylglycerol O-acyltransferase 1 (DGAT1, O75907); Phosphatidate phosphatase LPIN1 (LPIN1, Q14693)

Metabolites
Coenzyme A; DG(16:1(9Z)/16:0/0:0); Dihydroxyacetone phosphate; Glycerol 3-phosphate; Hydrogen Ion; LPA(16:1(9Z)/0:0); Meadoyl-CoA; NAD; NADH; PA(16:1(9Z)/16:0); Palmitoleyl-CoA; Palmityl-CoA; Phosphate; TG(16:1(9Z)/16:0/20:3(5Z,8Z,11Z)); Water

Summary
A triglyceride (TG, triacylglycerol, TAG, or triacylglyceride) is an ester derived from glycerol and three fatty acids. Triglycerides are the main constituents of body fat in humans and other animals, as well as vegetable fat. They are also present in the blood to enable the bidirectional transference of adipose fat and blood glucose from the liver, and are a major component of human skin oils. (Wikipedia) De novo biosynthesis of triglycerides is also known as the phosphatidic acid pathway, and it is mainly associated with the liver and adipose tissue. All membrane-localized enzymes are coloured dark green in the image. First, dihydroxyacetone phosphate (or glycerone phosphate) from glycolysis is used by the cytosolic enzyme glycerol-3-phosphate dehydrogenase [NAD(+)] to synthesize sn-glycerol 3-phosphate. Second, the mitochondrial outer membrane enzyme glycerol-3-phosphate acyltransferase esterifies an acyl-group to the sn-1 position of sn-glycerol 3-phosphate to form 1-acyl-sn-glycerol 3-phosphate (lysophosphatidic acid or LPA). The next three steps are localized to the endoplasmic reticulum membrane. The enzyme 1-acyl-sn-glycerol-3-phosphate acyltransferase converts LPA into phosphatidic acid (1,2-diacyl-sn-glycerol 3-phosphate) by esterifying an acyl-group to the sn-2 position of the glycerol backbone. Next, magnesium-dependent phosphatidate phosphatase catalyzes the conversion of phosphatidic acid into diacylglycerol. Last, the enzyme diacylglycerol O-acyltransferase synthesizes triacylglycerol from diacylglycerol and a fatty acyl-CoA.

References
PMID 18238778, PMID 21873652, PMID 16214399, PMID 8944226, PMID 24549054, PMID 7772607, PMID 14702039, PMID 17974005